One subsystem of complete metabolite info (LewisLabUCSD/celegans_reconciliation), a genome-scale metabolic model of an organism or community that the file does not name: 135 reactions and 45 genes.

- ATP [cytosol] + coenzyme A [nucleus] + hexanoate [mitochondrion] → diphosphate [cytosol] + proton [mitochondrion] + AMP [nucleus] + hexanoyl-CoA [nucleus]. RXN909_122_c (EC 6.2.1.3), encoded by (acs-17) or (acs-2) or (acs-16) or (F47G6.2) or (acs-15) or (acs-18) or (R09E10.4) or (acs-3) or (acs-13) or (acs-14). PMID 12529643. proteins: C46F4.2, F28F8.2, F37C12.7, F47G6.2, R07C3.4, R09E10.3, R09E10.4, T08B1.6, Y65B4BL.5, Y76A2B.3
- proton [mitochondrion] + FAD [mitochondrion] + hexanoyl-CoA [nucleus] → FADH2 [cytosol] + trans-Hex-2-enoyl-CoA [cytosol]. Hexanoyl-CoA:(acceptor) 2,3-oxidoreductase (EC 1.3.3.6), encoded by (F59F4.1) or (F58F9.7) or (F25C8.1) or (F08A8.4) or (F08A8.3) or (F08A8.2) or (acox-1) or (C48B4.1). proteins: F59F4.1, F58F9.7, F25C8.1, F08A8.4, F08A8.3, F08A8.2, MONOMER909-4062, C48B4.1
- L-carnitine [nucleus] + hexanoyl-CoA [nucleus] ⇌ L-Hexanoylcarnitine [mitochondrion] + coenzyme A [nucleus]. carnitine O-hexanoyltransferase (EC 2.3.1.137), encoded by T20B3.1. proteins: T20B3.1
- proton [mitochondrion] + FAD [mitochondrion] + hexanoyl-CoA [nucleus] → FADH2 [cytosol] + trans-Hex-2-enoyl-CoA [cytosol]. RXN909_98_c (EC 1.3.99.3), encoded by (K09H11.1) or (acdh-8). proteins: K09H11.1, K05F1.3
- ATP [cytosol] + coenzyme A [nucleus] + cerotate [extracellular space] → diphosphate [cytosol] + proton [mitochondrion] + AMP [nucleus] + cerotoyl-CoA [cytosol]. cerotoyl-CoA synthase (EC 6.2.1.3), encoded by (acs-20) or (acs-14) or (acs-13) or (acs-3) or (R09E10.4) or (acs-18) or (acs-15) or (acs-16) or (acs-2) or (acs-17) or (F47G6.2). PMID 20111596, 12529643. proteins: F28D1.9, Y76A2B.3, Y65B4BL.5, T08B1.6, R09E10.4, R09E10.3, R07C3.4, F37C12.7, F28F8.2, C46F4.2, F47G6.2
- L-carnitine [nucleus] + cerotoyl-CoA [cytosol] ⇌ cerotoylcarnitine [cytosol] + coenzyme A [nucleus]. RXN909_223_c (EC 2.3.1.21), encoded by (cpt-2) or (cpt-1). proteins: R07H5.2, Y46G5A.17
- proton [mitochondrion] + FAD [mitochondrion] + cerotoyl-CoA [cytosol] → trans-hexacos-2-enoyl-CoA [cytosol] + FADH2 [cytosol]. cerotoyl-CoA dehydrogenase (EC 1.3.99.3), encoded by (K09H11.1) or (acdh-8). proteins: K09H11.1, K05F1.3
- trans-hexacos-2-enoyl-CoA + H2O → 3-hydroxydocosanoyl-CoA in the cytosol. enoyl-CoA hydratase (EC 4.2.1.17), encoded by (ech-3) or (ech-5) or (ech-7) or (T08B2.7) or (ech-1) or (ech-6). proteins: F43H9.1, F56B3.5, Y105E8A.4, MONOMER909-4469, C29F3.1, T05G5.6
- 3-hydroxydocosanoyl-CoA [cytosol] + NAD+ [cytosol] → 3-oxohexacosanoyl-CoA [cytosol] + proton [mitochondrion] + NADH [extracellular space]. (S)-3-hydroxyacyl-CoA dehydrogenase (EC 1.1.1.35), encoded by (B0272.3) or (ech-8) or (ech-9) or (F54C8.1) or (hacd-1). proteins: B0272.3, F01G10.2, F01G10.3, F54C8.1, R09B5.6
- 3-oxohexacosanoyl-CoA [cytosol] + coenzyme A [nucleus] → tetracosanoyl-CoA [cytosol] + acetyl-CoA [cytosol]. acetyl-CoA acyltransferase (EC 2.3.1.16), encoded by F53A2.7. proteins: F53A2.7
- L-carnitine [nucleus] + acetyl-CoA [cytosol] ⇌ coenzyme A [nucleus] + O-acetylcarnitine [cytosol]. carnitine O-acetyltransferase (EC 2.3.1.7), encoded by B0395.3. proteins: B0395.3
- acetyl-CoA [cytosol] + butyryl-CoA [cytosol] ⇌ coenzyme A [nucleus] + ketohexanoyl-CoA [cytosol]. butanoyl-CoA:acetyl-CoA C-butanoyltransferase (EC 2.3.1.9), encoded by (kat-1) or (T02G5.7) or (T02G5.4) or (F53A2.7). PMID 18050505, 15996007, 18522834. proteins: T02G5.8, T02G5.7, T02G5.4, F53A2.7
- NAD+ [cytosol] + 3-hydroxyhexanoyl-CoA [cytosol] ⇌ proton [mitochondrion] + NADH [extracellular space] + ketohexanoyl-CoA [cytosol]. (S)-hydroxyhexanoyl-CoA:NAD+ oxidoreductase (EC 1.1.1.211), encoded by (T08B2.7) or (ech-1). proteins: MONOMER909-4469, C29F3.1
- tetracosanoyl-CoA [cytosol] + proton [mitochondrion] + FAD [mitochondrion] → trans-tetracos-2-enoyl-CoA [extracellular space] + FADH2 [cytosol]. acyl-CoA dehydrogenase (EC 1.3.99.3), encoded by (K09H11.1) or (acdh-8). proteins: K09H11.1, K05F1.3
- trans-tetracos-2-enoyl-CoA [extracellular space] + H2O [cytosol] → 3-hydroxytetracosanoyl-CoA [extracellular space]. enoyl-CoA hydratase (EC 4.2.1.17), encoded by (ech-3) or (ech-5) or (ech-7) or (T08B2.7) or (ech-1) or (ech-6). proteins: F43H9.1, F56B3.5, Y105E8A.4, MONOMER909-4469, C29F3.1, T05G5.6
- 3-hydroxytetracosanoyl-CoA [extracellular space] + NAD+ [cytosol] → 3-oxotetracosanoyl-CoA [nucleus] + proton [mitochondrion] + NADH [extracellular space]. 3-hydroxyacyl-CoA dehydrogenase (EC 1.1.1.35), encoded by (B0272.3) or (ech-8) or (ech-9) or (F54C8.1) or (hacd-1). proteins: B0272.3, F01G10.2, F01G10.3, F54C8.1, R09B5.6
- 3-oxotetracosanoyl-CoA [nucleus] + coenzyme A [nucleus] → docosanoyl-CoA [nucleus] + acetyl-CoA [cytosol]. acetyl-CoA acyltransferase (EC 2.3.1.16), encoded by F53A2.7. proteins: F53A2.7
- docosanoyl-CoA + L-carnitine ⇌ coenzyme A + docosanoylcarnitine in the nucleus. RXN909_225_c (EC 2.3.1.21), encoded by (cpt-2) or (cpt-1). proteins: R07H5.2, Y46G5A.17
- docosanoyl-CoA [nucleus] + proton [mitochondrion] + FAD [mitochondrion] → trans-2-docos-enoyl-CoA [cytosol] + FADH2 [cytosol]. Docosanoyl-CoA dehydrogenase (EC 1.3.99.3), encoded by (K09H11.1) or (acdh-8). proteins: K09H11.1, K05F1.3
- H2O [cytosol] + trans-2-docos-enoyl-CoA [cytosol] → 3-hydroxydocosanoyl-CoA [mitochondrion]. enoyl-CoA hydratase (EC 4.2.1.17), encoded by (ech-3) or (ech-5) or (ech-7) or (T08B2.7) or (ech-1) or (ech-6). proteins: F43H9.1, F56B3.5, Y105E8A.4, MONOMER909-4469, C29F3.1, T05G5.6
- 3-hydroxydocosanoyl-CoA [mitochondrion] + NAD+ [cytosol] → proton [mitochondrion] + NADH [extracellular space] + 3-oxo-behenyl-CoA [extracellular space]. 3-hydroxyacyl-CoA dehydrogenase (EC 1.1.1.35), encoded by (B0272.3) or (ech-8) or (ech-9) or (F54C8.1) or (hacd-1). proteins: B0272.3, F01G10.2, F01G10.3, F54C8.1, R09B5.6
- coenzyme A [nucleus] + 3-oxo-behenyl-CoA [extracellular space] → acetyl-CoA [cytosol] + arachidoyl-CoA [cytosol]. acetyl-CoA acyltransferase (EC 2.3.1.16), encoded by F53A2.7. proteins: F53A2.7
- proton [cytosol] + FAD [extracellular space] + arachidoyl-CoA [cytosol] → trans-eicos-2-enoyl-CoA [cytosol] + FADH2 [extracellular space]. RXN909_170_m (EC 1.3.99.3), encoded by (acdh-7) or (acdh-8) or (acdh-10). proteins: T25G12.5, K05F1.3, T08G2.3
- trans-eicos-2-enoyl-CoA [cytosol] + H2O [extracellular space] → 3-hydroxyicosanoyl-CoA [nucleus]. enoyl-CoA hydratase (EC 4.2.1.17), encoded by (ech-6) or (ech-7) or (ech-5) or (ech-3) or (ech-1). proteins: T05G5.6, Y105E8A.4, F56B3.5, F43H9.1, C29F3.1
- 3-hydroxyicosanoyl-CoA [nucleus] + NAD+ [cytosol] → 3-oxoicosanoyl-CoA [cytosol] + proton [cytosol] + NADH [cytosol]. 3-hydroxyacyl-CoA dehydrogenase (EC 1.1.1.35), encoded by (B0272.3) or (F54C8.1) or (ech-9). proteins: B0272.3, F54C8.1, F01G10.3
- 3-oxoicosanoyl-CoA [cytosol] + coenzyme A [extracellular space] → acetyl-CoA [mitochondrion] + stearoyl-CoA [cytosol]. acetyl-CoA acyltransferase (EC 2.3.1.16), encoded by (B0303.3) or (F53A2.7). proteins: B0303.3, F53A2.7
- L-carnitine [extracellular space] + acetyl-CoA [mitochondrion] ⇌ coenzyme A [extracellular space] + O-acetylcarnitine [mitochondrion]. carnitine O-acetyltransferase (EC 2.3.1.7), encoded by B0395.3. proteins: B0395.3
- acetyl-CoA [mitochondrion] + butyryl-CoA [cytosol] ⇌ coenzyme A [extracellular space] + ketohexanoyl-CoA [mitochondrion]. butanoyl-CoA:acetyl-CoA C-butanoyltransferase (EC 2.3.1.9), encoded by (kat-1) or (F53A2.7). PMID 18050505, 15996007, 18522834. proteins: T02G5.8, F53A2.7
- NAD+ [cytosol] + 3-hydroxyhexanoyl-CoA [mitochondrion] ⇌ proton [cytosol] + NADH [cytosol] + ketohexanoyl-CoA [mitochondrion]. (S)-hydroxyhexanoyl-CoA:NAD+ oxidoreductase (EC 1.1.1.211), encoded by ech-1. proteins: C29F3.1
- L-carnitine [extracellular space] + stearoyl-CoA [cytosol] → octadecanoylcarnitine [extracellular space] + coenzyme A [extracellular space]. Stearoyl-CoA Carnitine transferase (EC 2.3.1.21), encoded by cpt-1. proteins: Y46G5A.17
- proton [cytosol] + FAD [extracellular space] + stearoyl-CoA [cytosol] → FADH2 [extracellular space] + trans-2,3-stearoyl-CoA [mitochondrion]. steroyl-CoA oxidase (EC 1.3.3.6), encoded by (F08A8.4) or (acox-1). proteins: F08A8.4, MONOMER909-4062
- H2O [extracellular space] + trans-2,3-stearoyl-CoA [mitochondrion] → (S)-3-hydroxy-stearoyl-CoA [mitochondrion]. (S)-3-Hydroxyoctadecanoyl-CoA hydro-lyase (EC 4.2.1.17), encoded by (ech-6) or (ech-3) or (ech-5) or (ech-7) or (ech-1). proteins: T05G5.6, F43H9.1, F56B3.5, Y105E8A.4, C29F3.1
- NAD+ [cytosol] + (S)-3-hydroxy-stearoyl-CoA [mitochondrion] → proton [cytosol] + NADH [cytosol] + 3-oxo-stearoyl-CoA [mitochondrion]. (S)-3-Hydroxyoctadecanoyl-CoA:NAD+ oxidoreductase (EC 1.1.1.35), encoded by (B0272.3) or (ech-9) or (F54C8.1). proteins: B0272.3, F01G10.3, F54C8.1
- coenzyme A [extracellular space] + 3-oxo-stearoyl-CoA [mitochondrion] → acetyl-CoA [mitochondrion] + palmitoyl-CoA [cytosol]. palmitoyl-CoA:acetylCoA C-palmitoyltransferase (EC 2.3.1.16), encoded by (B0303.3) or (F53A2.7). proteins: B0303.3, F53A2.7
- proton [cytosol] + FAD [extracellular space] + palmitoyl-CoA [cytosol] ⇌ FADH2 [extracellular space] + trans-hexadec-2-enoyl-CoA [cytosol]. Palmitoyl-CoA:oxygen 2-oxidoreductase (EC 1.3.99.3), encoded by (acdh-7) or (acdh-10) or (acdh-8). proteins: T25G12.5, T08G2.3, K05F1.3
- FADH2 [extracellular space] + trans-hexadec-2-enoyl-CoA [cytosol] ⇌ proton [cytosol] + FAD [extracellular space] + palmitoyl-CoA [cytosol]. Palmitoyl-CoA:oxygen 2-oxidoreductase (EC 1.3.3.6), encoded by (F08A8.4) or (acox-1). proteins: F08A8.4, MONOMER909-4062
- L-carnitine [extracellular space] + palmitoyl-CoA [cytosol] ⇌ L-Palmitoylcarnitine [nucleus] + coenzyme A [extracellular space]. Palmitoyl-CoA:L-carnitine O-palmitoyltransferase (EC 2.3.1.21), encoded by cpt-1. proteins: Y46G5A.17
- NAD+ [cytosol] + (S)-3-hydroxy-stearoyl-CoA [mitochondrion] → proton [cytosol] + NADH [cytosol] + 3-oxo-stearoyl-CoA [mitochondrion]. (S)-3-Hydroxyoctadecanoyl-CoA:NAD+ oxidoreductase (EC 1.1.1.211), encoded by ech-1. proteins: C29F3.1
- proton [cytosol] + FAD [extracellular space] + stearoyl-CoA [cytosol] → FADH2 [extracellular space] + trans-2,3-stearoyl-CoA [mitochondrion]. stearoyl-CoA oxidase (EC 1.3.99.3), encoded by (acdh-10) or (acdh-8) or (acdh-7). proteins: T08G2.3, K05F1.3, T25G12.5
- proton [mitochondrion] + FAD [mitochondrion] + arachidoyl-CoA [cytosol] → trans-eicos-2-enoyl-CoA [extracellular space] + FADH2 [cytosol]. RXN909_170_c (EC 1.3.99.3), encoded by (K09H11.1) or (acdh-8). proteins: K09H11.1, K05F1.3
- trans-eicos-2-enoyl-CoA [extracellular space] + H2O [cytosol] → 3-hydroxyicosanoyl-CoA [mitochondrion]. enoyl-CoA hydratase (EC 4.2.1.17), encoded by (T08B2.7) or (ech-6) or (ech-7) or (ech-5) or (ech-3) or (ech-1). proteins: MONOMER909-4469, T05G5.6, Y105E8A.4, F56B3.5, F43H9.1, C29F3.1
- 3-hydroxyicosanoyl-CoA [mitochondrion] + NAD+ [cytosol] → 3-oxoicosanoyl-CoA [nucleus] + proton [mitochondrion] + NADH [extracellular space]. 3-hydroxyacyl-CoA dehydrogenase (EC 1.1.1.35), encoded by (hacd-1) or (B0272.3) or (F54C8.1) or (ech-9) or (ech-8). proteins: R09B5.6, B0272.3, F54C8.1, F01G10.3, F01G10.2
- 3-oxoicosanoyl-CoA [nucleus] + coenzyme A [nucleus] → acetyl-CoA [cytosol] + stearoyl-CoA [cytosol]. acetyl-CoA acyltransferase (EC 2.3.1.16), encoded by F53A2.7. proteins: F53A2.7
- L-carnitine [nucleus] + stearoyl-CoA [cytosol] → octadecanoylcarnitine [cytosol] + coenzyme A [nucleus]. Stearoyl-CoA Carnitine transferase (EC 2.3.1.21), encoded by (cpt-2) or (cpt-1). proteins: R07H5.2, Y46G5A.17
- proton [mitochondrion] + FAD [mitochondrion] + stearoyl-CoA [cytosol] → FADH2 [cytosol] + trans-2,3-stearoyl-CoA [cytosol]. steroyl-CoA oxidase (EC 1.3.3.6), encoded by (C48B4.1) or (F08A8.2) or (F08A8.3) or (F08A8.4) or (F25C8.1) or (F58F9.7) or (F59F4.1) or (acox-1). proteins: C48B4.1, F08A8.2, F08A8.3, F08A8.4, F25C8.1, F58F9.7, F59F4.1, MONOMER909-4062
- H2O + trans-2,3-stearoyl-CoA → (S)-3-hydroxy-stearoyl-CoA in the cytosol. (S)-3-Hydroxyoctadecanoyl-CoA hydro-lyase (EC 4.2.1.17), encoded by (ech-6) or (ech-3) or (ech-5) or (ech-7) or (T08B2.7) or (ech-1). proteins: T05G5.6, F43H9.1, F56B3.5, Y105E8A.4, MONOMER909-4469, C29F3.1
- NAD+ [cytosol] + (S)-3-hydroxy-stearoyl-CoA [cytosol] → proton [mitochondrion] + NADH [extracellular space] + 3-oxo-stearoyl-CoA [cytosol]. (S)-3-Hydroxyoctadecanoyl-CoA:NAD+ oxidoreductase (EC 1.1.1.35), encoded by (B0272.3) or (ech-8) or (ech-9) or (F54C8.1) or (hacd-1). proteins: B0272.3, F01G10.2, F01G10.3, F54C8.1, R09B5.6
- coenzyme A [nucleus] + 3-oxo-stearoyl-CoA [cytosol] → acetyl-CoA [cytosol] + palmitoyl-CoA [nucleus]. palmitoyl-CoA:acetylCoA C-palmitoyltransferase (EC 2.3.1.16), encoded by F53A2.7. proteins: F53A2.7
- proton [mitochondrion] + FAD [mitochondrion] + palmitoyl-CoA [nucleus] ⇌ FADH2 [cytosol] + trans-hexadec-2-enoyl-CoA [cytosol]. Palmitoyl-CoA:oxygen 2-oxidoreductase (EC 1.3.99.3), encoded by (K09H11.1) or (acdh-8). proteins: K09H11.1, K05F1.3
- FADH2 [cytosol] + trans-hexadec-2-enoyl-CoA [cytosol] ⇌ proton [mitochondrion] + FAD [mitochondrion] + palmitoyl-CoA [nucleus]. Palmitoyl-CoA:oxygen 2-oxidoreductase (EC 1.3.3.6), encoded by (F59F4.1) or (F58F9.7) or (F25C8.1) or (F08A8.4) or (F08A8.3) or (F08A8.2) or (acox-1) or (C48B4.1). proteins: F59F4.1, F58F9.7, F25C8.1, F08A8.4, F08A8.3, F08A8.2, MONOMER909-4062, C48B4.1
- L-carnitine [nucleus] + palmitoyl-CoA [nucleus] ⇌ L-Palmitoylcarnitine [mitochondrion] + coenzyme A [nucleus]. Palmitoyl-CoA:L-carnitine O-palmitoyltransferase (EC 2.3.1.21), encoded by (cpt-2) or (cpt-1). proteins: R07H5.2, Y46G5A.17
- NAD+ [cytosol] + (S)-3-hydroxy-stearoyl-CoA [cytosol] → proton [mitochondrion] + NADH [extracellular space] + 3-oxo-stearoyl-CoA [cytosol]. (S)-3-Hydroxyoctadecanoyl-CoA:NAD+ oxidoreductase (EC 1.1.1.211), encoded by (ech-1) or (T08B2.7). proteins: C29F3.1, MONOMER909-4469
- proton [mitochondrion] + FAD [mitochondrion] + stearoyl-CoA [cytosol] → FADH2 [cytosol] + trans-2,3-stearoyl-CoA [cytosol]. stearoyl-CoA oxidase (EC 1.3.99.3), encoded by (K09H11.1) or (acdh-8). proteins: K09H11.1, K05F1.3
- L-carnitine [nucleus] + arachidoyl-CoA [cytosol] ⇌ coenzyme A [nucleus] + arachidoylcarnitine [cytosol]. RXN909_226_c (EC 2.3.1.21), encoded by (cpt-2) or (cpt-1). proteins: R07H5.2, Y46G5A.17
- L-carnitine [extracellular space] + arachidoyl-CoA [cytosol] ⇌ coenzyme A [extracellular space] + arachidoylcarnitine [cytosol]. RXN909_226_m (EC 2.3.1.21), encoded by cpt-1. proteins: Y46G5A.17
- tetracosanoyl-CoA [cytosol] + L-carnitine [nucleus] ⇌ coenzyme A [nucleus] + tetracosanoylcarnitine [cytosol]. RXN909_224_c (EC 2.3.1.21), encoded by (cpt-2) or (cpt-1). proteins: R07H5.2, Y46G5A.17
- ATP [extracellular space] + coenzyme A [extracellular space] + hexanoate [nucleus] → diphosphate [cytosol] + proton [cytosol] + AMP [extracellular space] + hexanoyl-CoA [cytosol]. RXN909_122_m (EC 6.2.1.3), encoded by (acs-2) or (acs-15) or (acs-18) or (R09E10.4). PMID 12529643. proteins: F28F8.2, R07C3.4, R09E10.3, R09E10.4
- proton [cytosol] + FAD [extracellular space] + hexanoyl-CoA [cytosol] → FADH2 [extracellular space] + trans-Hex-2-enoyl-CoA [mitochondrion]. Hexanoyl-CoA:(acceptor) 2,3-oxidoreductase (EC 1.3.3.6), encoded by (F08A8.4) or (acox-1). proteins: F08A8.4, MONOMER909-4062
- L-carnitine [extracellular space] + hexanoyl-CoA [cytosol] ⇌ L-Hexanoylcarnitine [nucleus] + coenzyme A [extracellular space]. carnitine O-hexanoyltransferase (EC 2.3.1.137), encoded by T20B3.1. proteins: T20B3.1
- proton [cytosol] + FAD [extracellular space] + hexanoyl-CoA [cytosol] → FADH2 [extracellular space] + trans-Hex-2-enoyl-CoA [mitochondrion]. RXN909_98_m (EC 1.3.99.3), encoded by (acdh-3) or (acdh-7) or (acdh-10) or (acdh-8). proteins: K06A5.6, T25G12.5, T08G2.3, K05F1.3
- ATP [extracellular space] + coenzyme A [extracellular space] + cerotate [mitochondrion] → diphosphate [cytosol] + proton [cytosol] + AMP [extracellular space] + cerotoyl-CoA [cytosol]. cerotoyl-CoA synthase (EC 6.2.1.3), encoded by (acs-20) or (R09E10.4) or (acs-18) or (acs-15) or (acs-2). PMID 20111596, 12529643. proteins: F28D1.9, R09E10.4, R09E10.3, R07C3.4, F28F8.2
- L-carnitine [extracellular space] + cerotoyl-CoA [cytosol] ⇌ cerotoylcarnitine [cytosol] + coenzyme A [extracellular space]. RXN909_223_m (EC 2.3.1.21), encoded by cpt-1. proteins: Y46G5A.17
- proton [cytosol] + FAD [extracellular space] + cerotoyl-CoA [cytosol] → trans-hexacos-2-enoyl-CoA [mitochondrion] + FADH2 [extracellular space]. cerotoyl-CoA dehydrogenase (EC 1.3.99.3), encoded by (acdh-7) or (acdh-8) or (acdh-10). proteins: T25G12.5, K05F1.3, T08G2.3
- trans-hexacos-2-enoyl-CoA [mitochondrion] + H2O [extracellular space] → (S)-3-hydroxyhexacosanoyl-CoA [cytosol]. enoyl-CoA hydratase (EC 4.2.1.17), encoded by (ech-3) or (ech-5) or (ech-7) or (ech-1) or (ech-6). proteins: F43H9.1, F56B3.5, Y105E8A.4, C29F3.1, T05G5.6
- (S)-3-hydroxyhexacosanoyl-CoA [cytosol] + NAD+ [cytosol] → 3-oxohexacosanoyl-CoA [mitochondrion] + proton [cytosol] + NADH [cytosol]. (S)-3-hydroxyacyl-CoA dehydrogenase (EC 1.1.1.35), encoded by (B0272.3) or (ech-9) or (F54C8.1). proteins: B0272.3, F01G10.3, F54C8.1
- 3-oxohexacosanoyl-CoA [mitochondrion] + coenzyme A [extracellular space] → tetracosanoyl-CoA [mitochondrion] + acetyl-CoA [mitochondrion]. acetyl-CoA acyltransferase (EC 2.3.1.16), encoded by (B0303.3) or (F53A2.7). proteins: B0303.3, F53A2.7
- tetracosanoyl-CoA [mitochondrion] + L-carnitine [extracellular space] ⇌ coenzyme A [extracellular space] + tetracosanoylcarnitine [extracellular space]. RXN909_224_m (EC 2.3.1.21), encoded by cpt-1. proteins: Y46G5A.17
- tetracosanoyl-CoA [mitochondrion] + proton [cytosol] + FAD [extracellular space] → trans-tetracos-2-enoyl-CoA [cytosol] + FADH2 [extracellular space]. acyl-CoA dehydrogenase (EC 1.3.99.3), encoded by (acdh-7) or (acdh-8) or (acdh-10). proteins: T25G12.5, K05F1.3, T08G2.3
- trans-tetracos-2-enoyl-CoA [cytosol] + H2O [extracellular space] → 3-hydroxytetracosanoyl-CoA [cytosol]. enoyl-CoA hydratase (EC 4.2.1.17), encoded by (ech-3) or (ech-5) or (ech-7) or (ech-1) or (ech-6). proteins: F43H9.1, F56B3.5, Y105E8A.4, C29F3.1, T05G5.6
- 3-hydroxytetracosanoyl-CoA + NAD+ → 3-oxotetracosanoyl-CoA + proton + NADH in the cytosol. 3-hydroxyacyl-CoA dehydrogenase (EC 1.1.1.35), encoded by (B0272.3) or (ech-9) or (F54C8.1). proteins: B0272.3, F01G10.3, F54C8.1
- 3-oxotetracosanoyl-CoA [cytosol] + coenzyme A [extracellular space] → docosanoyl-CoA [cytosol] + acetyl-CoA [mitochondrion]. acetyl-CoA acyltransferase (EC 2.3.1.16), encoded by (B0303.3) or (F53A2.7). proteins: B0303.3, F53A2.7
- docosanoyl-CoA [cytosol] + L-carnitine [extracellular space] ⇌ coenzyme A [extracellular space] + docosanoylcarnitine [cytosol]. RXN909_225_m (EC 2.3.1.21), encoded by cpt-1. proteins: Y46G5A.17
- docosanoyl-CoA [cytosol] + proton [cytosol] + FAD [extracellular space] → trans-2-docos-enoyl-CoA [mitochondrion] + FADH2 [extracellular space]. Docosanoyl-CoA dehydrogenase (EC 1.3.99.3), encoded by (acdh-7) or (acdh-8) or (acdh-10). proteins: T25G12.5, K05F1.3, T08G2.3
- H2O [extracellular space] + trans-2-docos-enoyl-CoA [mitochondrion] → 3-hydroxydocosanoyl-CoA [nucleus]. enoyl-CoA hydratase (EC 4.2.1.17), encoded by (ech-3) or (ech-5) or (ech-7) or (ech-1) or (ech-6). proteins: F43H9.1, F56B3.5, Y105E8A.4, C29F3.1, T05G5.6
- 3-hydroxydocosanoyl-CoA [nucleus] + NAD+ [cytosol] → proton [cytosol] + NADH [cytosol] + 3-oxo-behenyl-CoA [mitochondrion]. 3-hydroxyacyl-CoA dehydrogenase (EC 1.1.1.35), encoded by (B0272.3) or (ech-9) or (F54C8.1). proteins: B0272.3, F01G10.3, F54C8.1
- coenzyme A [extracellular space] + 3-oxo-behenyl-CoA [mitochondrion] → acetyl-CoA [mitochondrion] + arachidoyl-CoA [cytosol]. acetyl-CoA acyltransferase (EC 2.3.1.16), encoded by (B0303.3) or (F53A2.7). proteins: B0303.3, F53A2.7
- ATP [cytosol] + coenzyme A [nucleus] + arachidate [extracellular space] → diphosphate [cytosol] + proton [mitochondrion] + AMP [nucleus] + arachidoyl-CoA [cytosol]. arachidoyl-CoA synthase (EC 6.2.1.3), encoded by (acs-13) or (acs-14) or (acs-3) or (R09E10.4) or (acs-18) or (acs-15) or (acs-16) or (acs-2) or (acs-17) or (F47G6.2). PMID 12529643. proteins: Y65B4BL.5, Y76A2B.3, T08B1.6, R09E10.4, R09E10.3, R07C3.4, F37C12.7, F28F8.2, C46F4.2, F47G6.2
- ATP [extracellular space] + coenzyme A [extracellular space] + arachidate [cytosol] → diphosphate [cytosol] + proton [cytosol] + AMP [extracellular space] + arachidoyl-CoA [cytosol]. arachidoyl-CoA synthase (EC 6.2.1.3), encoded by (R09E10.4) or (acs-18) or (acs-15) or (acs-2). PMID 12529643. proteins: R09E10.4, R09E10.3, R07C3.4, F28F8.2
- ATP [extracellular space] + coenzyme A [extracellular space] + caprate [cytosol] → diphosphate [cytosol] + proton [cytosol] + AMP [extracellular space] + decanoyl-CoA [cytosol]. caprate:CoA-ligase (EC 6.2.1.3), encoded by (acs-2) or (acs-15) or (acs-18) or (R09E10.4). PMID 12529643. proteins: F28F8.2, R07C3.4, R09E10.3, R09E10.4
- proton [cytosol] + FAD [extracellular space] + decanoyl-CoA [cytosol] → FADH2 [extracellular space] + trans-Dec-2-enoyl-CoA [cytosol]. Decanoyl-CoA:(acceptor) 2,3-oxidoreductase (EC 1.3.99.3), encoded by (acdh-7) or (acdh-10) or (acdh-8). proteins: T25G12.5, T08G2.3, K05F1.3
- proton [cytosol] + FAD [extracellular space] + decanoyl-CoA [cytosol] → FADH2 [extracellular space] + trans-Dec-2-enoyl-CoA [cytosol]. Decanoyl-CoA:(acceptor) 2,3-oxidoreductase (EC 1.3.3.6), encoded by (F08A8.4) or (acox-1). proteins: F08A8.4, MONOMER909-4062
- L-carnitine [extracellular space] + decanoyl-CoA [cytosol] ⇌ decanoylcarnitine [cytosol] + coenzyme A [extracellular space]. decanoyl CoA carnitine transferase (EC 2.3.1.21), encoded by cpt-1. proteins: Y46G5A.17
- ATP [cytosol] + coenzyme A [nucleus] + caprate [nucleus] → diphosphate [cytosol] + proton [mitochondrion] + AMP [nucleus] + decanoyl-CoA [extracellular space]. caprate:CoA-ligase (EC 6.2.1.3), encoded by (acs-17) or (acs-2) or (acs-16) or (F47G6.2) or (acs-15) or (acs-18) or (R09E10.4) or (acs-3) or (acs-13) or (acs-14). PMID 12529643. proteins: C46F4.2, F28F8.2, F37C12.7, F47G6.2, R07C3.4, R09E10.3, R09E10.4, T08B1.6, Y65B4BL.5, Y76A2B.3
- proton [mitochondrion] + FAD [mitochondrion] + decanoyl-CoA [extracellular space] → FADH2 [cytosol] + trans-Dec-2-enoyl-CoA [cytosol]. Decanoyl-CoA:(acceptor) 2,3-oxidoreductase (EC 1.3.99.3), encoded by (K09H11.1) or (acdh-8). proteins: K09H11.1, K05F1.3
- proton [mitochondrion] + FAD [mitochondrion] + decanoyl-CoA [extracellular space] → FADH2 [cytosol] + trans-Dec-2-enoyl-CoA [cytosol]. Decanoyl-CoA:(acceptor) 2,3-oxidoreductase (EC 1.3.3.6), encoded by (F59F4.1) or (F58F9.7) or (F25C8.1) or (F08A8.4) or (F08A8.3) or (F08A8.2) or (acox-1) or (C48B4.1). proteins: F59F4.1, F58F9.7, F25C8.1, F08A8.4, F08A8.3, F08A8.2, MONOMER909-4062, C48B4.1
- L-carnitine [nucleus] + decanoyl-CoA [extracellular space] ⇌ decanoylcarnitine [cytosol] + coenzyme A [nucleus]. decanoyl CoA carnitine transferase (EC 2.3.1.21), encoded by (cpt-2) or (cpt-1). proteins: R07H5.2, Y46G5A.17
- NAD+ [cytosol] + (S)-3-hydroxyoctanoyl-CoA [mitochondrion] ⇌ proton [cytosol] + NADH [cytosol] + 3-oxooctanoyl-CoA [mitochondrion]. RXN909_95_m (EC 1.1.1.211), encoded by ech-1. proteins: C29F3.1
- NAD+ [cytosol] + (S)-3-hydroxyoctanoyl-CoA [cytosol] ⇌ proton [mitochondrion] + NADH [extracellular space] + 3-oxooctanoyl-CoA [cytosol]. RXN909_95_c (EC 1.1.1.211), encoded by (T08B2.7) or (ech-1). proteins: MONOMER909-4469, C29F3.1
- ATP [cytosol] + coenzyme A [nucleus] + laurate [nucleus] → diphosphate [cytosol] + proton [mitochondrion] + AMP [nucleus] + lauroyl-CoA [extracellular space]. laurate:CoA-ligase (EC 6.2.1.3), encoded by (acs-17) or (acs-2) or (acs-16) or (F47G6.2) or (acs-15) or (acs-18) or (R09E10.4) or (acs-3) or (acs-13) or (acs-14). PMID 12529643. proteins: C46F4.2, F28F8.2, F37C12.7, F47G6.2, R07C3.4, R09E10.3, R09E10.4, T08B1.6, Y65B4BL.5, Y76A2B.3
- L-carnitine [nucleus] + lauroyl-CoA [extracellular space] ⇌ lauroylcarnitine [cytosol] + coenzyme A [nucleus]. RXN909_133_c (EC 2.3.1.21), encoded by (cpt-2) or (cpt-1). proteins: R07H5.2, Y46G5A.17
- proton [mitochondrion] + FAD [mitochondrion] + lauroyl-CoA [extracellular space] → FADH2 [cytosol] + 2-trans-dodecenoyl-CoA [nucleus]. RXN909_82_c (EC 1.3.99.3), encoded by (K09H11.1) or (acdh-8). proteins: K09H11.1, K05F1.3
- proton [mitochondrion] + FAD [mitochondrion] + lauroyl-CoA [extracellular space] → FADH2 [cytosol] + 2-trans-dodecenoyl-CoA [nucleus]. Lauroyl-CoA:(acceptor) 2,3-oxidoreductase (EC 1.3.3.6), encoded by (F59F4.1) or (F58F9.7) or (F25C8.1) or (F08A8.4) or (F08A8.3) or (F08A8.2) or (acox-1) or (C48B4.1). proteins: F59F4.1, F58F9.7, F25C8.1, F08A8.4, F08A8.3, F08A8.2, MONOMER909-4062, C48B4.1
- ATP [extracellular space] + coenzyme A [extracellular space] + laurate [cytosol] → diphosphate [cytosol] + proton [cytosol] + AMP [extracellular space] + lauroyl-CoA [cytosol]. laurate:CoA-ligase (EC 6.2.1.3), encoded by (acs-2) or (acs-15) or (acs-18) or (R09E10.4). PMID 12529643. proteins: F28F8.2, R07C3.4, R09E10.3, R09E10.4
- L-carnitine [extracellular space] + lauroyl-CoA [cytosol] ⇌ lauroylcarnitine [cytosol] + coenzyme A [extracellular space]. RXN909_133_m (EC 2.3.1.21), encoded by cpt-1. proteins: Y46G5A.17
- proton [cytosol] + FAD [extracellular space] + lauroyl-CoA [cytosol] → FADH2 [extracellular space] + 2-trans-dodecenoyl-CoA [cytosol]. RXN909_82_m (EC 1.3.99.3), encoded by (acdh-7) or (acdh-10) or (acdh-8). proteins: T25G12.5, T08G2.3, K05F1.3
- proton [cytosol] + FAD [extracellular space] + lauroyl-CoA [cytosol] → FADH2 [extracellular space] + 2-trans-dodecenoyl-CoA [cytosol]. Lauroyl-CoA:(acceptor) 2,3-oxidoreductase (EC 1.3.3.6), encoded by (F08A8.4) or (acox-1). proteins: F08A8.4, MONOMER909-4062
- NAD+ [cytosol] + (S)-3-hydroxydecanoyl-CoA [cytosol] ⇌ proton [mitochondrion] + NADH [extracellular space] + 3-oxodecanoyl-CoA [cytosol]. (S)-hydroxydecanoyl-CoA:NAD+ oxidoreductase (EC 1.1.1.211), encoded by (T08B2.7) or (ech-1). proteins: MONOMER909-4469, C29F3.1
- NAD+ [cytosol] + (S)-3-hydroxydecanoyl-CoA [mitochondrion] ⇌ proton [cytosol] + NADH [cytosol] + 3-oxodecanoyl-CoA [mitochondrion]. (S)-hydroxydecanoyl-CoA:NAD+ oxidoreductase (EC 1.1.1.211), encoded by ech-1. proteins: C29F3.1
- ATP [extracellular space] + coenzyme A [extracellular space] + stearate [nucleus] → diphosphate [cytosol] + proton [cytosol] + AMP [extracellular space] + stearoyl-CoA [cytosol]. stearoyl-CoA synthase (EC 6.2.1.3), encoded by (acs-2) or (acs-15) or (acs-18) or (R09E10.4). PMID 12529643. proteins: F28F8.2, R07C3.4, R09E10.3, R09E10.4
- ATP [cytosol] + coenzyme A [nucleus] + stearate [mitochondrion] → diphosphate [cytosol] + proton [mitochondrion] + AMP [nucleus] + stearoyl-CoA [cytosol]. stearoyl-CoA synthase (EC 6.2.1.3), encoded by (F47G6.2) or (acs-17) or (acs-2) or (acs-16) or (acs-15) or (acs-18) or (R09E10.4) or (acs-3) or (acs-13) or (acs-14). PMID 12529643. proteins: F47G6.2, C46F4.2, F28F8.2, F37C12.7, R07C3.4, R09E10.3, R09E10.4, T08B1.6, Y65B4BL.5, Y76A2B.3
- NAD+ [cytosol] + (S)-3-Hydroxyhexadecanoyl-CoA [cytosol] ⇌ proton [mitochondrion] + NADH [extracellular space] + 3-oxo-palmitoyl-CoA [cytosol]. (S)-3-Hydroxyhexadecanoyl-CoA:NAD+ oxidoreductase (EC 1.1.1.35), encoded by (hacd-1) or (F54C8.1) or (ech-9) or (ech-8) or (B0272.3). proteins: R09B5.6, F54C8.1, F01G10.3, F01G10.2, B0272.3
- NAD+ [cytosol] + (S)-3-Hydroxyhexadecanoyl-CoA [mitochondrion] ⇌ proton [cytosol] + NADH [cytosol] + 3-oxo-palmitoyl-CoA [mitochondrion]. (S)-3-Hydroxyhexadecanoyl-CoA:NAD+ oxidoreductase (EC 1.1.1.35), encoded by (F54C8.1) or (ech-9) or (B0272.3). proteins: F54C8.1, F01G10.3, B0272.3
- ATP [cytosol] + coenzyme A [nucleus] + butyrate [cytosol] → diphosphate [cytosol] + proton [mitochondrion] + AMP [nucleus] + butyryl-CoA [cytosol]. butyrate:CoA-ligase (EC 6.2.1.3), encoded by (acs-17) or (acs-2) or (acs-16) or (F47G6.2) or (acs-15) or (acs-18) or (R09E10.4) or (acs-3) or (acs-13) or (acs-14). PMID 12529643. proteins: C46F4.2, F28F8.2, F37C12.7, F47G6.2, R07C3.4, R09E10.3, R09E10.4, T08B1.6, Y65B4BL.5, Y76A2B.3
- proton [mitochondrion] + FAD [mitochondrion] + butyryl-CoA [cytosol] → FADH2 [cytosol] + crotonyl-CoA [nucleus]. Butanoyl-CoA:oxygen 2-oxidoreductase (EC 1.3.99.3), encoded by (K09H11.1) or (acdh-8). proteins: K09H11.1, K05F1.3
- L-carnitine [nucleus] + butyryl-CoA [cytosol] ⇌ O-Butanoylcarnitine [nucleus] + coenzyme A [nucleus]. carnitine butyryl coenzyme A transferase (EC 2.3.1.7), encoded by B0395.3. proteins: B0395.3
- proton [mitochondrion] + FAD [mitochondrion] + butyryl-CoA [cytosol] → FADH2 [cytosol] + crotonyl-CoA [nucleus]. Butanoyl-CoA:oxygen 2-oxidoreductase (EC 1.3.3.6), encoded by (F59F4.1) or (F58F9.7) or (F25C8.1) or (F08A8.4) or (F08A8.3) or (F08A8.2) or (acox-1) or (C48B4.1). proteins: F59F4.1, F58F9.7, F25C8.1, F08A8.4, F08A8.3, F08A8.2, MONOMER909-4062, C48B4.1
- ATP [extracellular space] + coenzyme A [extracellular space] + butyrate [cytosol] → diphosphate [cytosol] + proton [cytosol] + AMP [extracellular space] + butyryl-CoA [cytosol]. butyrate:CoA-ligase (EC 6.2.1.3), encoded by (acs-2) or (acs-15) or (acs-18) or (R09E10.4). PMID 12529643. proteins: F28F8.2, R07C3.4, R09E10.3, R09E10.4
- proton [cytosol] + FAD [extracellular space] + butyryl-CoA [cytosol] → FADH2 [extracellular space] + crotonyl-CoA [cytosol]. Butanoyl-CoA:oxygen 2-oxidoreductase (EC 1.3.99.3), encoded by (acdh-3) or (acdh-7) or (acdh-10) or (acdh-8). proteins: K06A5.6, T25G12.5, T08G2.3, K05F1.3
- L-carnitine [extracellular space] + butyryl-CoA [cytosol] ⇌ O-Butanoylcarnitine [cytosol] + coenzyme A [extracellular space]. carnitine butyryl coenzyme A transferase (EC 2.3.1.7), encoded by B0395.3. proteins: B0395.3
- proton [cytosol] + FAD [extracellular space] + butyryl-CoA [cytosol] → FADH2 [extracellular space] + crotonyl-CoA [cytosol]. Butanoyl-CoA:oxygen 2-oxidoreductase (EC 1.3.3.6), encoded by (F08A8.4) or (acox-1). proteins: F08A8.4, MONOMER909-4062
- ATP [extracellular space] + coenzyme A [extracellular space] + octanoate [mitochondrion] → diphosphate [cytosol] + proton [cytosol] + AMP [extracellular space] + octanoyl-CoA [nucleus]. octanoate:CoA-ligase (EC 6.2.1.3), encoded by (acs-2) or (acs-15) or (acs-18) or (R09E10.4). PMID 12529643. proteins: F28F8.2, R07C3.4, R09E10.3, R09E10.4
- L-carnitine [extracellular space] + octanoyl-CoA [nucleus] → L-octanoylcarnitine [cytosol] + coenzyme A [extracellular space]. carnitine ocanoyl CoA transferase (EC 2.3.1.21), encoded by cpt-1. proteins: Y46G5A.17
- L-carnitine [extracellular space] + octanoyl-CoA [nucleus] ⇌ L-octanoylcarnitine [cytosol] + coenzyme A [extracellular space]. carnitine O-octanoyltransferase (EC 2.3.1.137), encoded by T20B3.1. proteins: T20B3.1
- proton [cytosol] + FAD [extracellular space] + octanoyl-CoA [nucleus] → FADH2 [extracellular space] + trans-Oct-2-enoyl-CoA [mitochondrion]. Octanoyl-CoA:oxygen 2-oxidoreductase (EC 1.3.3.6), encoded by (F08A8.4) or (acox-1). proteins: F08A8.4, MONOMER909-4062
- proton [cytosol] + FAD [extracellular space] + octanoyl-CoA [nucleus] → FADH2 [extracellular space] + trans-Oct-2-enoyl-CoA [mitochondrion]. Octanoyl-CoA:oxygen 2-oxidoreductase (EC 1.3.99.3), encoded by (acdh-7) or (acdh-10) or (acdh-8). proteins: T25G12.5, T08G2.3, K05F1.3
- ATP [cytosol] + coenzyme A [nucleus] + octanoate [cytosol] → diphosphate [cytosol] + proton [mitochondrion] + AMP [nucleus] + octanoyl-CoA [mitochondrion]. octanoate:CoA-ligase (EC 6.2.1.3), encoded by (acs-17) or (acs-2) or (acs-16) or (F47G6.2) or (acs-15) or (acs-18) or (R09E10.4) or (acs-3) or (acs-13) or (acs-14). PMID 12529643. proteins: C46F4.2, F28F8.2, F37C12.7, F47G6.2, R07C3.4, R09E10.3, R09E10.4, T08B1.6, Y65B4BL.5, Y76A2B.3
- L-carnitine [nucleus] + octanoyl-CoA [mitochondrion] → L-octanoylcarnitine [mitochondrion] + coenzyme A [nucleus]. carnitine ocanoyl CoA transferase (EC 2.3.1.21), encoded by (cpt-2) or (cpt-1). proteins: R07H5.2, Y46G5A.17
- L-carnitine [nucleus] + octanoyl-CoA [mitochondrion] ⇌ L-octanoylcarnitine [mitochondrion] + coenzyme A [nucleus]. carnitine O-octanoyltransferase (EC 2.3.1.137), encoded by T20B3.1. proteins: T20B3.1
- proton [mitochondrion] + FAD [mitochondrion] + octanoyl-CoA [mitochondrion] → FADH2 [cytosol] + trans-Oct-2-enoyl-CoA [extracellular space]. Octanoyl-CoA:oxygen 2-oxidoreductase (EC 1.3.3.6), encoded by (F59F4.1) or (F58F9.7) or (F25C8.1) or (F08A8.4) or (F08A8.3) or (F08A8.2) or (acox-1) or (C48B4.1). proteins: F59F4.1, F58F9.7, F25C8.1, F08A8.4, F08A8.3, F08A8.2, MONOMER909-4062, C48B4.1
- proton [mitochondrion] + FAD [mitochondrion] + octanoyl-CoA [mitochondrion] → FADH2 [cytosol] + trans-Oct-2-enoyl-CoA [extracellular space]. Octanoyl-CoA:oxygen 2-oxidoreductase (EC 1.3.99.3), encoded by (K09H11.1) or (acdh-8). proteins: K09H11.1, K05F1.3
- ATP [extracellular space] + coenzyme A [extracellular space] + lignocerate [cytosol] → tetracosanoyl-CoA [mitochondrion] + diphosphate [cytosol] + proton [cytosol] + AMP [extracellular space]. lignoceroyl-CoA synthase (EC 6.2.1.3), encoded by (acs-20) or (R09E10.4) or (acs-18) or (acs-15) or (acs-2). PMID 20111596, 12529643. proteins: F28D1.9, R09E10.4, R09E10.3, R07C3.4, F28F8.2
- acetoacetate [cytosol] + ATP [cytosol] + coenzyme A [nucleus] → diphosphate [cytosol] + proton [mitochondrion] + AMP [nucleus] + acetoacetyl-CoA [cytosol]. Acetoacetate--CoA ligase (EC 6.2.1.16), encoded by sur-5. proteins: K03A1.5
- ATP [cytosol] + coenzyme A [nucleus] + lignocerate [cytosol] → tetracosanoyl-CoA [cytosol] + diphosphate [cytosol] + proton [mitochondrion] + AMP [nucleus]. lignoceroyl-CoA synthase (EC 6.2.1.3), encoded by (acs-20) or (acs-14) or (acs-13) or (acs-3) or (R09E10.4) or (acs-18) or (acs-15) or (acs-16) or (acs-2) or (acs-17) or (F47G6.2). PMID 20111596, 12529643. proteins: F28D1.9, Y76A2B.3, Y65B4BL.5, T08B1.6, R09E10.4, R09E10.3, R07C3.4, F37C12.7, F28F8.2, C46F4.2, F47G6.2
- ATP [cytosol] + coenzyme A [nucleus] + behenate [mitochondrion] → docosanoyl-CoA [nucleus] + diphosphate [cytosol] + proton [mitochondrion] + AMP [nucleus]. Behenoyl-CoA synthase (EC 6.2.1.3), encoded by (acs-20) or (acs-14) or (acs-13) or (acs-3) or (R09E10.4) or (acs-18) or (acs-15) or (acs-16) or (acs-2) or (acs-17) or (F47G6.2). PMID 20111596, 12529643. proteins: F28D1.9, Y76A2B.3, Y65B4BL.5, T08B1.6, R09E10.4, R09E10.3, R07C3.4, F37C12.7, F28F8.2, C46F4.2, F47G6.2
- ATP [extracellular space] + coenzyme A [extracellular space] + behenate [cytosol] → docosanoyl-CoA [cytosol] + diphosphate [cytosol] + proton [cytosol] + AMP [extracellular space]. Behenoyl-CoA synthase (EC 6.2.1.3), encoded by (acs-20) or (R09E10.4) or (acs-18) or (acs-15) or (acs-2). PMID 20111596, 12529643. proteins: F28D1.9, R09E10.4, R09E10.3, R07C3.4, F28F8.2
- NAD+ [cytosol] + (S)-3-hydroxytetradecanoyl-CoA [mitochondrion] → proton [cytosol] + NADH [cytosol] + 3-oxo-myristoyl-CoA [mitochondrion]. (S)-3-Hydroxytetradecanoyl-CoA:NAD+ oxidoreductase (EC 1.1.1.35), encoded by (F54C8.1) or (ech-9) or (B0272.3). proteins: F54C8.1, F01G10.3, B0272.3
- NAD+ [cytosol] + (S)-3-hydroxytetradecanoyl-CoA [cytosol] → proton [mitochondrion] + NADH [extracellular space] + 3-oxo-myristoyl-CoA [cytosol]. (S)-3-Hydroxytetradecanoyl-CoA:NAD+ oxidoreductase (EC 1.1.1.35), encoded by (hacd-1) or (F54C8.1) or (ech-9) or (ech-8) or (B0272.3). proteins: R09B5.6, F54C8.1, F01G10.3, F01G10.2, B0272.3
- ATP [extracellular space] + coenzyme A [extracellular space] + myristate [mitochondrion] → diphosphate [cytosol] + proton [cytosol] + AMP [extracellular space] + myristoyl-CoA [cytosol]. myristate:CoA ligase (EC 6.2.1.3), encoded by (acs-2) or (acs-15) or (acs-18) or (R09E10.4). PMID 12529643. proteins: F28F8.2, R07C3.4, R09E10.3, R09E10.4
- L-carnitine [extracellular space] + myristoyl-CoA [cytosol] ⇌ L-Myristoylcarnitine [extracellular space] + coenzyme A [extracellular space]. carnitine O-myristoyltransferase (EC 2.3.1.21), encoded by cpt-1. proteins: Y46G5A.17
- proton [cytosol] + FAD [extracellular space] + myristoyl-CoA [cytosol] → FADH2 [extracellular space] + trans-Tetradec-2-enoyl-CoA [mitochondrion]. Tetradecanoyl-CoA:(acceptor) 2,3-oxidoreductase (EC 1.3.3.6), encoded by (F08A8.4) or (acox-1). proteins: F08A8.4, MONOMER909-4062
- proton [cytosol] + FAD [extracellular space] + myristoyl-CoA [cytosol] → FADH2 [extracellular space] + trans-Tetradec-2-enoyl-CoA [mitochondrion]. Tetradecanoyl-CoA:(acceptor) 2,3-oxidoreductase (EC 1.3.99.3), encoded by (acdh-7) or (acdh-10) or (acdh-8). proteins: T25G12.5, T08G2.3, K05F1.3
- ATP [cytosol] + coenzyme A [nucleus] + myristate [nucleus] → diphosphate [cytosol] + proton [mitochondrion] + AMP [nucleus] + myristoyl-CoA [extracellular space]. myristate:CoA ligase (EC 6.2.1.3), encoded by (acs-17) or (F47G6.2) or (acs-2) or (acs-16) or (acs-15) or (acs-18) or (R09E10.4) or (acs-3) or (acs-13) or (acs-14). PMID 12529643. proteins: C46F4.2, F47G6.2, F28F8.2, F37C12.7, R07C3.4, R09E10.3, R09E10.4, T08B1.6, Y65B4BL.5, Y76A2B.3
- L-carnitine [nucleus] + myristoyl-CoA [extracellular space] ⇌ L-Myristoylcarnitine [extracellular space] + coenzyme A [nucleus]. carnitine O-myristoyltransferase (EC 2.3.1.21), encoded by (cpt-2) or (cpt-1). proteins: R07H5.2, Y46G5A.17
- proton [mitochondrion] + FAD [mitochondrion] + myristoyl-CoA [extracellular space] → FADH2 [cytosol] + trans-Tetradec-2-enoyl-CoA [cytosol]. Tetradecanoyl-CoA:(acceptor) 2,3-oxidoreductase (EC 1.3.3.6), encoded by (F59F4.1) or (F58F9.7) or (F25C8.1) or (F08A8.4) or (F08A8.3) or (F08A8.2) or (acox-1) or (C48B4.1). proteins: F59F4.1, F58F9.7, F25C8.1, F08A8.4, F08A8.3, F08A8.2, MONOMER909-4062, C48B4.1
- proton [mitochondrion] + FAD [mitochondrion] + myristoyl-CoA [extracellular space] → FADH2 [cytosol] + trans-Tetradec-2-enoyl-CoA [cytosol]. Tetradecanoyl-CoA:(acceptor) 2,3-oxidoreductase (EC 1.3.99.3), encoded by (K09H11.1) or (acdh-8). proteins: K09H11.1, K05F1.3

Subsystem: fatty acid degradation